Porphyrin and chlorophyll metabolism in Lacticaseibacillus paracasei subsp. paracasei Lpp123
Subsystem of Lactobacillus paracasei subsp. paracasei Lpp123 (Tjmoutinho/Lactobacillus), a genome-scale metabolic model of Lacticaseibacillus paracasei subsp. paracasei Lpp123. It holds 14 reactions and 3 genes.
The model file names no subsystems; reactions are grouped by the subsystem or pathway that their identifiers have in BiGG, VMH, KEGG or MetaCyc, so a group may be only a fragment of its pathway.

- ATP + L-Glutamate + tRNA-Glu → PPi + AMP + H+ + L-Glutamyl-tRNA-Glu in the cytosol. L-Glutamate:tRNA(Glu) ligase (AMP-forming) (EC 6.1.1.17, 6.1.1.24), encoded by 1256201_._3_._peg_._2851.
- O2 + 2 H+ + CoproporphyrinogenIII ⇌ 2 H2O + 2 CO2 + ProtoporphyrinogenIX in the cytosol. Coproporphyrinogen:oxygen oxidoreductase(decarboxylating) (EC 1.3.3.3), encoded by 1256201_._3_._peg_._542.
- Protoporphyrin + Fe2+ ⇌ Heme + 2 H+ in the cytosol. protoheme ferro-lyase (protoporphyrin-forming) (EC 4.99.1.1), encoded by 1256201_._3_._peg_._1770.
- 6 H2O + 2 Protoporphyrin → 3 O2 + 2 ProtoporphyrinogenIX in the cytosol. Protoporphyrinogen-IX:oxygen oxidoreductase (EC 1.3.3.4), no gene assigned.
- Nicotinate ribonucleotide + Dimethylbenzimidazole → H+ + Niacin + alpha-Ribazole 5'-phosphate in the cytosol. Nicotinate-nucleotide:dimethylbenzimidazole phospho-D-ribosyltransferase (EC 2.4.2.21), no gene assigned.
- H2O + alpha-Ribazole 5'-phosphate → Phosphate + alpha-Ribazole in the cytosol. alpha-ribazole 5-phosphate phosphatase (EC 3.1.3.73), no gene assigned.
- alpha-Ribazole + Adenosylcobinamide-GDP → H+ + GMP + Calomide in the cytosol. Adenosylcobalamin 5'-phosphate synthase (EC 2.7.8.26), no gene assigned.
- 4 CO2 + CoproporphyrinogenIII → 4 H+ + UroporphyrinogenIII in the cytosol. Uroporphyrinogen-III carboxy-lyase (EC 4.1.1.37), no gene assigned.
- 2 S-Adenosyl-L-methionine + UroporphyrinogenIII → 2 S-Adenosyl-homocysteine + H+ + Precorrin 2 in the cytosol. S-Adenosyl-L-methionine:uroporphyrin-III C-methyltransferase (EC 2.1.1.107), no gene assigned.
- NAD + Precorrin 2 → NADH + 2 H+ + Sirohydrochlorin in the cytosol. S-Adenosyl-L-methionine:uroporphyrin-III C-methyltransferase (EC 1.3.1.76), no gene assigned.
- Sirohydrochlorin + Fe2+ → 2 H+ + Siroheme in the cytosol. S-Adenosyl-L-methionine:uroporphyrin-III C-methyltransferase (EC 4.99.1.4), no gene assigned.
- ATP + H+ + Cobinamide → Triphosphate + Adenosyl cobinamide in the cytosol. ATP:cobinamide Cobeta-adenosyltransferase (EC 2.5.1.17), no gene assigned.
- ATP + Adenosyl cobinamide → ADP + H+ + Adenosyl cobinamide phosphate in the cytosol. Adenosyl cobinamide kinase (EC 2.7.1.156), no gene assigned.
- GTP + Adenosyl cobinamide phosphate → PPi + H+ + Adenosylcobinamide-GDP in the cytosol. Adenosyl cobinamide phosphate guanyltransferase (EC 2.7.7.62), no gene assigned.